output_orthofinder_from_UTI89 (PaulineGHG/aucomana): guanosine deoxyribonucleotides de novo biosynthesis II
Organism: an organism or community that the file does not name
4 reactions and 6 genes.

1. ribonucleoside diphosphate reductase 1 (GDPREDUCT-RXN)
   GDP + a reduced thioredoxin => dGDP + an oxidized thioredoxin + H2O  (cytosol)
   Genes: (ECIAI1_2772) or (ECIAI1_2313) or (ECIAI1_2312) or (ECIAI1_2771)

2. nucleoside diphosphate kinase (DGDPKIN-RXN)
   dGDP + ATP => dGTP + ADP  (cytosol)
   Genes: ECIAI1_2570

3. NrdD subunit of ribonucleoside-triphosphate reductase and anaerobic nucleoside-triphosphate reductase activating system (RXN0-746)
   formate + GTP + H+ => dGTP + CO2 + H2O  (cytosol)
   Genes: ECIAI1_4470

4. ribonucleoside diphosphate reductase 1 (RXN0-748)
   GDP + a reduced NrdH glutaredoxin-like protein => dGDP + an oxidized NrdH glutaredoxin-like protein + H2O  (cytosol)
   Genes: (ECIAI1_2772) or (ECIAI1_2312) or (ECIAI1_2771) or (ECIAI1_2313)

Genes: ECIAI1_2570, ECIAI1_2772, ECIAI1_2313, ECIAI1_2312, ECIAI1_2771, ECIAI1_4470